bin_155 (David-Lee86/min-com-choc): heme degradation I
Organism: an organism or community that the file does not name
6 reactions and 6 genes.

reaction | equation | compartment | EC | gene rule | PMID
ORP33 proteins | protoheme + 3 dioxygen + 3 a reduced [NADPH-hemoprotein reductase] + 2 H+ => (Z,Z)-biliverdin-IX α + Fe2+ + carbon monoxide + 3 an oxidized [NADPH-hemoprotein reductase] + 3 H2O | cytosol | - | - | -
Bilirubin:NAD+ oxidoreductase | (Z,Z)-biliverdin-IX α + NAD(P)H + H+ => NAD(P)+ + (Z,Z)-bilirubin-IX α | cytosol | - | - | -
glucuronosyltransferase | UDP-α-D-glucuronate + (Z,Z)-bilirubin-IX α => C8-β-glucuronosyl-bilirubin-IX α + UDP | cytosol | - | (bin_155_contig254_4079_4489_+) or (bin_155_contig254_2775_3182_+) or (bin_155_contig254_4564_4779_+) or (bin_155_contig254_4742_5554_+) or (bin_155_contig254_3252_4010_+) or (bin_155_contig254_2283_2549_+) | -
glucuronosyltransferase | UDP-α-D-glucuronate + C8-β-glucuronosyl-bilirubin-IX α => UDP + bis(β-glucosyluronate)bilirubin-IX α | cytosol | - | (bin_155_contig254_4079_4489_+) or (bin_155_contig254_2775_3182_+) or (bin_155_contig254_4564_4779_+) or (bin_155_contig254_4742_5554_+) or (bin_155_contig254_3252_4010_+) or (bin_155_contig254_2283_2549_+) | -
glucuronosyltransferase | UDP-α-D-glucuronate + (Z,Z)-bilirubin-IX α => C12-β-glucuronosyl-bilirubin-IX α + UDP | cytosol | - | (bin_155_contig254_4079_4489_+) or (bin_155_contig254_2775_3182_+) or (bin_155_contig254_4564_4779_+) or (bin_155_contig254_4742_5554_+) or (bin_155_contig254_3252_4010_+) or (bin_155_contig254_2283_2549_+) | -
glucuronosyltransferase | UDP-α-D-glucuronate + C12-β-glucuronosyl-bilirubin-IX α => UDP + bis(β-glucosyluronate)bilirubin-IX α | cytosol | - | (bin_155_contig254_4079_4489_+) or (bin_155_contig254_2775_3182_+) or (bin_155_contig254_4564_4779_+) or (bin_155_contig254_4742_5554_+) or (bin_155_contig254_3252_4010_+) or (bin_155_contig254_2283_2549_+) | -